AGORA2 Helicobacter pylori Hp H 30: Pyruvate metabolism
Organism: Helicobacter pylori Hp H 30
9 reactions and 18 genes.
Reactions are grouped by the subsystem they have in other AGORA2 strains.

1. Acetyl-CoA:carbon-dioxide ligase (ADP-forming), EC 6.4.1.2
   Acetyl-CoA + Carboxybiotin-carboxyl-carrier protein => Holocarboxylase (biotin covalent bound to Lys residue of apoC) + Malonyl-CoA  (cytoplasm)
   Genes: AYS27_RS03430 and AYS27_RS05525
   MetaNetX MNXR48676

2. acetate kinase, EC 2.7.2.1
   Acetate + ATP <=> Acetyl phosphate + ADP  (cytoplasm)
   Genes: AYS27_RS05290 or WP_000404799.1
   MetaNetX MNXR390

3. phosphotransacetylase, EC 2.3.1.8
   Acetyl-CoA + phosphate <=> Acetyl phosphate + CoA  (cytoplasm)
   Genes: WP_001191481.1 or AYS27_RS05295
   MetaNetX MNXR4502

4. Acyl-CoA hydrolase
   Acyl coenzyme A + H2O <=> R total + CoA + 2 H+  (cytoplasm)
   Genes: AYS27_RS05190

5. (R)-Acetoin racemase
   (R)-Acetoin <=> (S)-Acetoin  (cytoplasm)
   Genes: WP_000861424.1 or AYS27_RS04290

6. (S)-alpha-hydroxyglutarate dehydrogenase
   NAD+ + (S)-2-Hydroxyglutarate <=> 2-Oxoglutarate + H+ + NADH  (cytoplasm)
   Genes: WP_000285060.1 or AYS27_RS00865

7. alcohol dehydrogenase (glycerol), EC 1.1.1.1
   D-Glyceraldehyde + H+ + NADH <=> Glycerol + NAD+  (cytoplasm)
   Genes: AYS27_RS02600 or AYS27_RS07725
   MetaNetX MNXR68334

8. Pyruvate-flavodoxin oxidoreductase (EC 1.2.7.-), EC 1.2.7.1
   Acetyl-CoA + CO2 + Reduced ferredoxin <=> CoA + Oxidized ferredoxin + H+ + Pyruvate  (cytoplasm)
   Genes: AYS27_RS05755 or AYS27_RS05770 or AYS27_RS05765 or AYS27_RS05760
   MetaNetX MNXR84837

9. 2-aceto-2-hydroxybutanoate synthase, EC 2.2.1.6
   2-Oxobutanoate + H+ + Pyruvate => (S)-2-Aceto-2-hydroxybutanoate + CO2  (cytoplasm)
   Genes: WP_001232633.1
   MetaNetX MNXR76182